Fatty acid elongation in Azospira oryzae PS
Subsystem of KBase model GCF_000236665.1, a genome-scale metabolic model of Azospira oryzae PS. It holds 17 reactions and 12 genes.
The model file names no subsystems; reactions are grouped by the subsystem or pathway that their identifiers have in BiGG, VMH, KEGG or MetaCyc, so a group may be only a fragment of its pathway.

reaction | equation | compartment | EC | gene rule | PMID
(S)-3-Hydroxyhexadecanoyl-CoA:NAD+ oxidoreductase | NAD + (S)-3-Hydroxyhexadecanoyl-CoA <-> NADH + H+ + 3-Oxopalmitoyl-CoA | cytosol | 1.1.1.211, 1.1.1.35 | DSUI_RS01510 and DSUI_RS01535 | -
myristoyl-CoA:acetylCoA C-myristoyltransferase | Acetyl-CoA + Myristoyl-CoA <-> CoA + 3-Oxopalmitoyl-CoA | cytosol | 2.3.1.155, 2.3.1.16 | DSUI_RS15880 and DSUI_RS01545 and DSUI_RS01505 | -
Hexanoyl-CoA:acetyl-CoA C-acyltransferase | Acetyl-CoA + Hexanoyl-CoA <-> CoA + 3-Oxooctanoyl-CoA | cytosol | 2.3.1.16 | DSUI_RS15880 and DSUI_RS01545 and DSUI_RS01505 | -
(S)-Hydroxyoctanoyl-CoA:NAD+ oxidoreductase | NAD + (S)-Hydroxyoctanoyl-CoA <-> NADH + H+ + 3-Oxooctanoyl-CoA | cytosol | 1.1.1.211, 1.1.1.35 | DSUI_RS01510 and DSUI_RS01535 | -
(S)-Hydroxydecanoyl-CoA hydro-lyase | (S)-Hydroxydecanoyl-CoA <-> H2O + (2E)-Decenoyl-CoA | cytosol | 4.2.1.17, 4.2.1.74 | DSUI_RS13750 and DSUI_RS06705 and DSUI_RS02425 and DSUI_RS09930 and DSUI_RS01510 and DSUI_RS02520 and DSUI_RS16615 | -
(S)-3-Hydroxydodecanoyl-CoA hydro-lyase | (S)-3-Hydroxydodecanoyl-CoA <-> H2O + (2E)-Dodecenoyl-CoA | cytosol | 4.2.1.17, 4.2.1.74 | DSUI_RS13750 and DSUI_RS06705 and DSUI_RS02425 and DSUI_RS09930 and DSUI_RS01510 and DSUI_RS02520 and DSUI_RS16615 | -
(S)-3-Hydroxytetradecanoyl-CoA:NAD+ oxidoreductase | NAD + (S)-3-Hydroxytetradecanoyl-CoA <-> NADH + H+ + 3-Oxotetradecanoyl-CoA | cytosol | 1.1.1.211, 1.1.1.35 | DSUI_RS01510 and DSUI_RS01535 | -
Lauroyl-CoA:acetyl-CoA C-acyltransferase | Acetyl-CoA + Lauroyl-CoA <-> CoA + 3-Oxotetradecanoyl-CoA | cytosol | 2.3.1.16 | DSUI_RS15880 and DSUI_RS01545 and DSUI_RS01505 | -
(S)-3-Hydroxyhexadecanoyl-CoA hydro-lyase | (S)-3-Hydroxyhexadecanoyl-CoA <-> H2O + (2E)-Hexadecenoyl-CoA | cytosol | 4.2.1.17, 4.2.1.74 | DSUI_RS13750 and DSUI_RS06705 and DSUI_RS02425 and DSUI_RS09930 and DSUI_RS01510 and DSUI_RS02520 and DSUI_RS16615 | -
(S)-Hydroxydecanoyl-CoA:NAD+ oxidoreductase | NAD + (S)-Hydroxydecanoyl-CoA <-> NADH + H+ + 3-Oxodecanoyl-CoA | cytosol | 1.1.1.211, 1.1.1.35 | DSUI_RS01510 and DSUI_RS01535 | -
Octanoyl-CoA:acetyl-CoA C-acyltransferase | Acetyl-CoA + Octanoyl-CoA <-> CoA + 3-Oxodecanoyl-CoA | cytosol | 2.3.1.16 | DSUI_RS15880 and DSUI_RS01545 and DSUI_RS01505 | -
(S)-Hydroxyoctanoyl-CoA hydro-lyase | (S)-Hydroxyoctanoyl-CoA <-> H2O + (2E)-Octenoyl-CoA | cytosol | 4.2.1.17, 4.2.1.74 | DSUI_RS13750 and DSUI_RS06705 and DSUI_RS02425 and DSUI_RS09930 and DSUI_RS01510 and DSUI_RS02520 and DSUI_RS16615 | -
Decanoyl-CoA:acetyl-CoA C-acyltransferase | Acetyl-CoA + Decanoyl-CoA <-> CoA + 3-Oxododecanoyl-CoA | cytosol | 2.3.1.16 | DSUI_RS15880 and DSUI_RS01505 and DSUI_RS01545 | -
(S)-3-Hydroxydodecanoyl-CoA:NAD+ oxidoreductase | NAD + (S)-3-Hydroxydodecanoyl-CoA <-> NADH + H+ + 3-Oxododecanoyl-CoA | cytosol | 1.1.1.211, 1.1.1.35 | DSUI_RS01510 and DSUI_RS01535 | -
(S)-Hydroxyhexanoyl-CoA:NAD+ oxidoreductase | NAD + (S)-Hydroxyhexanoyl-CoA <-> NADH + H+ + 3-Oxohexanoyl-CoA | cytosol | 1.1.1.211, 1.1.1.35 | DSUI_RS01510 and DSUI_RS01535 | -
butanoyl-CoA:acetyl-CoA C-butanoyltransferase | Acetyl-CoA + Butyryl-CoA <-> CoA + 3-Oxohexanoyl-CoA | cytosol | 2.3.1.16, 2.3.1.9 | (DSUI_RS15880 and DSUI_RS01545 and DSUI_RS01505) or (DSUI_RS15880 and DSUI_RS01545 and DSUI_RS04705 and DSUI_RS01505) | -
(S)-3-Hydroxytetradecanoyl-CoA hydro-lyase | (S)-3-Hydroxytetradecanoyl-CoA <-> H2O + (2E)-Tetradecenoyl-CoA | cytosol | 4.2.1.17, 4.2.1.74 | DSUI_RS13750 and DSUI_RS06705 and DSUI_RS02425 and DSUI_RS09930 and DSUI_RS01510 and DSUI_RS02520 and DSUI_RS16615 | -